SRR9221959.asm1 (Gibbons-Lab/2021_microbiome_course_data): Reactions with no subsystem
Organism: an organism or community that the file does not name
36 reactions and 24 genes.

1. Aryl alcohol dehydrogenase
   NADH + Phenylacetaldehyde <=> NAD+ + Phenylethyl alcohol  (cytosol)

2. Acetyl diaminopimelate deacetylase
   N6 Acetyl LL 2 6 diaminoheptanedioate + H2O + H+ => LL-2,6-Diaminoheptanedioate + Acetate  (cytosol)
   Genes: k79_28_50

3. Metb1 (rev)
   O Acetyl L homoserine + L-Cysteine <=> Acetate + L-Cystathionine + H+  (cytosol)

4. Phosphoadenylyl selenate reductase  thioredoxin
   3'-Phosphoadenylylselenate + Reduced thioredoxin => 2 H+ + Adenosine 3',5'-bisphosphate + Selenite + Oxidized thioredoxin  (cytosol)
   Genes: k79_133_9 or k79_138_58

5. Phosphoribosylaminoimidazole carboxylase
   5-amino-1-(5-phospho-D-ribosyl)imidazole + ATP + CO2 + H2O => 5-Carboxyamino-1-(5-phospho-D-ribosyl)imidazole + ADP + 2 H+ + Phosphate  (cytosol)
   Genes: k79_50_77

6. Phosphoribosylaminoimidazole carboxymutase
   5-Carboxyamino-1-(5-phospho-D-ribosyl)imidazole => 5-amino-1-(5-phospho-D-ribosyl)imidazole-4-carboxylate  (cytosol)
   Genes: k79_50_76

7. Alcohol dehydrogenase  forward rxn  ethanol   acetaldehyde
   Ethanol + Pyrroloquinoline-quinone => Acetaldehyde + Reduced pyrroloquinoline-quinone  (periplasm)

8. CTP synthase (NH3)
   ATP + Ammonia + UTP => ADP + CTP + H+ + Phosphate  (cytosol)
   Genes: k79_82_39

9. Biomass reaction
   0.000223 10-Formyltetrahydrofolate + 0.513689 L-Alanine + 0.000223 S-Adenosyl-L-methionine + 0.295792 L-Arginine + 0.241055 L-Asparagine + 0.241055 L-Aspartate + 54.1248 ATP + 0.005205 Calcium + 0.005205 Chloride + 0.000576 CoA + 0.0001 Co2+ + 0.133508 CTP + 0.000709 Copper + 0.09158 L-Cysteine + 0.026166 DATP + 0.027017 DCTP + 0.027017 DGTP + 0.026166 DTTP + 0.000223 FAD + 0.006715 Fe2+ + 0.007808 Iron (Fe3+) + 0.26316 L-Glutamine + 0.26316 L-Glutamate + 0.612638 Glycine + 0.215096 GTP + 48.6015 H2O + 0.094738 L-Histidine + 0.290529 L-Isoleucine + 0.195193 Potassium + 0.450531 L-Leucine + 0.343161 L-Lysine + 0.153686 L-Methionine + 0.008675 Magnesium + 0.000223 5,10-Methylenetetrahydrofolate + 0.000691 Manganese + 0.0001 Menaquinol 8 + 0.001831 NAD+ + 0.000447 NADP+ + 0.185265 L-Phenylalanine + 0.221055 L-Proline + 0.000223 Pyridoxal 5'-phosphate + 0.000223 Riboflavin C17H20N4O6 + 0.215792 L-Serine + 0.004338 Sulfate + 0.000223 5,6,7,8-Tetrahydrofolate + 0.000223 Thiamine diphosphate + 0.253687 L-Threonine + 0.056843 L-Tryptophan + 0.137896 L-Tyrosine + 0.1 Undecaprenyl-diphospho-N-acetylmuramoyl-(N-acetylglucosamine)-L-ala-D-glu-meso-2,6-diaminopimeloyl-D-ala-D-ala + 0.144104 UTP + 0.423162 L-Valine + 0.000341 Zinc => 53.95 ADP + 53.95 H+ + 53.9457 Phosphate + 0.773903 Diphosphate  (cytosol)

10. 1 4 dihydroxy 2 naphthoate octaprenyltransferase
   1,4-Dihydroxy-2-naphthoate + NAD+ + All-trans-Octaprenyl diphosphate => 2-Demethylmenaquinone 8 + CO2 + NADH + Diphosphate  (cytosol)

11. FGFT
   N2-Formyl-N1-(5-phospho-D-ribosyl)glycinamide + 2 H+ + 5,6,7,8-Tetrahydrofolate => N1-(5-Phospho-D-ribosyl)glycinamide + H2O + 5,10-Methenyltetrahydrofolate  (cytosol)
   Genes: k79_50_82

12. Fumarate reductase NADH
   Fumarate + H+ + NADH => NAD+ + Succinate  (cytosol)
   Genes: k79_41_64

13. Aldose 1 epimerase
   D-Galactose <=> Alpha D galactose  (cytosol)

14. Galactokinase
   Alpha D galactose + ATP => ADP + Alpha-D-Galactose 1-phosphate + H+  (cytosol)
   Genes: k79_20_47

15. Glutamine synthetase
   ATP + L-Glutamate + Ammonia => ADP + L-Glutamine + Phosphate  (cytosol)
   Genes: k79_28_22

16. Glutamyl tRNA synthetase
   ATP + L-Glutamate + TRNA (Glu) => AMP + L-Glutamyl-tRNA(Glu) + Diphosphate  (cytosol)
   Genes: k79_99_10

17. Glutaredoxin reductase, EC 1.8.4.2
   Glutaredoxin (oxidized) + 2 Reduced glutathione => Glutaredoxin (reduced) + Oxidized glutathione  (cytosol)

18. Carboxylic acid dissociation
   H+ + Bicarbonate <=> Carbonic acid  (cytosol)
   Genes: none (spontaneous)

19. Hydroxymethylbilane synthase
   H2O + 4 Porphobilinogen => 4 H+ + Hydroxymethylbilane + 4 Ammonia  (cytosol)
   Genes: k79_35_4

20. 2C-methyl-D-erythritol 2,4 cyclodiphosphate dehydratase (FRDX)
   2-C-methyl-D-erythritol 2,4-cyclodiphosphate + 2 Reduced ferredoxin + H+ => 2 Oxidized ferredoxin + 1-hydroxy-2-methyl-2-(E)-butenyl 4-diphosphate + H2O  (cytosol)
   Genes: k79_145_59

21. NADH peroxidase, EC 1.11.1.1
   Hydrogen peroxide + H+ + NADH => 2 H2O + NAD+  (cytosol)
   Genes: k79_141_1 or (k79_87_63 and k79_88_18)

22. Ferredoxin-Nitrite Reductase
   6 Reduced ferredoxin + 7 H+ + Nitrite => 6 Oxidized ferredoxin + 2 H2O + Ammonia  (cytosol)
   Genes: k79_41_58

23. NADH oxidase, EC 1.6.3.1, 1.6.3.3
   H+ + NADH + O2 => Hydrogen peroxide + NAD+  (cytosol)
   Genes: k79_138_65 or k79_141_1 or (k79_20_40 and k79_20_41)

24. Prenyl transferase
   Farnesyl diphosphate + 4 Isopentenyl diphosphate => All-trans-Heptaprenyl diphosphate + 4 Diphosphate  (cytosol)
   Genes: k79_140_18

25. Phosphoserine aminotransferase
   3-Phosphohydroxypyruvate + L-Glutamate <=> 2-Oxoglutarate + O-Phospho-L-serine  (cytosol)
   Genes: k79_50_85

26. O-phospho-L-serine phosphohydrolase
   H2O + O-Phospho-L-serine => Phosphate + L-Serine  (cytosol)

27. L-threonine deaminase
   L-Threonine => 2-Oxobutanoate + H+ + Ammonia  (cytosol)
   Genes: k79_99_15

28. Aromatic amino acid aminotransferase tyrosine
   4-Methyl-2-oxopentanoate + L-Tyrosine <=> 3-(4-Hydroxyphenyl)pyruvate + L-Leucine  (cytosol)
   Genes: k79_131_32

29. Aromatic amino acid aminotransferase tyrosine
   (S)-3-Methyl-2-oxopentanoate + L-Tyrosine <=> 3-(4-Hydroxyphenyl)pyruvate + L-Isoleucine  (cytosol)
   Genes: k79_131_32

30. Aromatic amino acid aminotransferase tyrosine
   Phenylpyruvate + L-Tyrosine <=> 3-(4-Hydroxyphenyl)pyruvate + L-Phenylalanine  (cytosol)
   Genes: k79_131_32

31. Aromatic amino acid aminotransferase tyrosine
   Indolepyruvate + L-Tyrosine <=> 3-(4-Hydroxyphenyl)pyruvate + L-Tryptophan  (cytosol)
   Genes: k79_131_32

32. Aromatic amino acid aminotransferase phenylalanine
   Indolepyruvate + L-Phenylalanine <=> Phenylpyruvate + L-Tryptophan  (cytosol)
   Genes: k79_131_32

33. Aromatic amino acid aminotransferase phenylalanine
   4-Methyl-2-oxopentanoate + L-Phenylalanine <=> L-Leucine + Phenylpyruvate  (cytosol)
   Genes: k79_131_32

34. Aromatic amino acid aminotransferase tryptophan
   4-Methyl-2-oxopentanoate + L-Tryptophan <=> Indolepyruvate + L-Leucine  (cytosol)
   Genes: k79_131_32

35. Aromatic amino acid aminotransferase tryptophan
   (S)-3-Methyl-2-oxopentanoate + L-Tryptophan <=> L-Isoleucine + Indolepyruvate  (cytosol)
   Genes: k79_131_32

36. Aromatic amino acid aminotransferase phenylalanine
   (S)-3-Methyl-2-oxopentanoate + L-Phenylalanine <=> L-Isoleucine + Phenylpyruvate  (cytosol)
   Genes: k79_131_32

Genes: k79_28_50, k79_133_9, k79_138_58, k79_50_77, k79_50_76, k79_82_39, k79_50_82, k79_41_64, k79_20_47, k79_28_22, k79_99_10, k79_35_4, k79_145_59, k79_141_1, k79_87_63, k79_88_18, k79_41_58, k79_138_65, k79_20_40, k79_20_41, k79_140_18, k79_50_85, k79_99_15, k79_131_32